Fatty acid degradation in Pseudomonas putida KT2440
Subsystem of model_ppu5 (SystemsBioinformatics/pub-data), a genome-scale metabolic model of Pseudomonas putida KT2440. It holds 29 reactions and 43 genes.

- Tetradecanoyl-CoA + Acetyl-CoA ⇌ 3-Oxopalmitoyl-CoA + CoA in the C 00001. R03991 (Tetradecanoyl-CoA+Acetyl-CoA<=>CoA+3-Oxopalmitoyl-CoA), encoded by PP_2051.
- (S)-3-Hydroxyhexadecanoyl-CoA + NAD+ ⇌ 3-Oxopalmitoyl-CoA + NADH + H+ in the C 00001. R04737 ((S)-3-Hydroxyhexadecanoyl-CoA+NAD+<=>3-Oxopalmitoyl-CoA+NADH+H+), encoded by PP_3282 or PP_2214.
- (S)-3-Hydroxybutanoyl-CoA ⇌ (R)-3-Hydroxybutanoyl-CoA in the C 00001. R03276 ((S)-3-Hydroxybutanoyl-CoA<=>(R)-3-Hydroxybutanoyl-CoA), encoded by PP_2047.
- Acetyl-CoA + Octanoyl-CoA ⇌ CoA + 3-Oxodecanoyl-CoA in the C 00001. R03778 (Octanoyl-CoA+Acetyl-CoA<=>CoA+3-Oxodecanoyl-CoA), encoded by PP_2051.
- (S)-Hydroxydecanoyl-CoA + NAD+ ⇌ 3-Oxodecanoyl-CoA + NADH + H+ in the C 00001. R04743 ((S)-Hydroxydecanoyl-CoA+NAD+<=>3-Oxodecanoyl-CoA+NADH+H+), encoded by PP_2214 or PP_3282.
- Primary alcohol + NAD+ ⇌ Aldehyde + NADH + H+ in the C 00001. R00623 (Primaryalcohol+NAD+<=>Aldehyde+NADH+H+), encoded by PP_2682 or PP_3839 or PP_4760.
- Aldehyde + NAD+ + H2O ⇌ Fatty acid + NADH + H+ in the C 00001. R00631 (Aldehyde+NAD++H2O<=>Fattyacid+NADH+H+), encoded by PP_2487 or PP_5278 or PP_0708 or PP_2589 or PP_2680 or PP_2694 or PP_3443.
- (S)-3-Hydroxydodecanoyl-CoA ⇌ 2-trans-Dodecenoyl-CoA + H2O in the C 00001. R04170 ((S)-3-Hydroxydodecanoyl-CoA<=>2-trans-Dodecenoyl-CoA+H2O), encoded by PP_4066 or PP_3732 or PP_4817 or PP_1845 or PP_3283 or PP_1412 or PP_3284 or PP_3726 or PP_2217.
- ATP + CoA + Hexadecanoic acid ⇌ AMP + Diphosphate + Palmitoyl-CoA in the C 00001. R01280 (ATP+Hexadecanoicacid+CoA<=>AMP+Palmitoyl-CoA+Diphosphate), encoded by PP_2766 or PP_4063 or PP_2747 or PP_2709 or PP_0763 or PP_4550 or PP_4549 or PP_2038 or PP_3724 or PP_3356.
- (S)-Hydroxydecanoyl-CoA ⇌ trans-Dec-2-enoyl-CoA + H2O in the C 00001. R04744 ((S)-Hydroxydecanoyl-CoA<=>trans-Dec-2-enoyl-CoA+H2O), encoded by PP_1845 or PP_3284 or PP_4817 or PP_2217 or PP_4066 or PP_3732 or PP_3283 or PP_1412 or PP_3726.
- (S)-3-Hydroxyoctanoyl-CoA ⇌ trans-Oct-2-enoyl-CoA + H2O in the C 00001. R04746 ((S)-3-Hydroxyoctanoyl-CoA<=>trans-Oct-2-enoyl-CoA+H2O), encoded by PP_3726 or PP_1845 or PP_3284 or PP_1412 or PP_3283 or PP_4066 or PP_4817 or PP_2217 or PP_3732.
- (S)-3-Hydroxyoctanoyl-CoA + NAD+ ⇌ 3-Oxooctanoyl-CoA + NADH + H+ in the C 00001. R04745 ((S)-3-Hydroxyoctanoyl-CoA+NAD+<=>3-Oxooctanoyl-CoA+NADH+H+), encoded by PP_2214 or PP_3282.
- Hexanoyl-CoA + Acetyl-CoA ⇌ CoA + 3-Oxooctanoyl-CoA in the C 00001. R04747 (Hexanoyl-CoA+Acetyl-CoA<=>CoA+3-Oxooctanoyl-CoA), encoded by PP_2051.
- FAD + Hexanoyl-CoA ⇌ FADH2 + trans-Hex-2-enoyl-CoA in the C 00001. R04751 (Hexanoyl-CoA+FAD<=>trans-Hex-2-enoyl-CoA+FADH2), encoded by PP_3554 or PP_2048 or PP_0368 or PP_0370.
- (S)-Hydroxyhexanoyl-CoA ⇌ trans-Hex-2-enoyl-CoA + H2O in the C 00001. R04749 ((S)-Hydroxyhexanoyl-CoA<=>trans-Hex-2-enoyl-CoA+H2O), encoded by PP_2217 or PP_4066 or PP_3283 or PP_1412 or PP_4817 or PP_3284 or PP_1845 or PP_3732 or PP_3726.
- (S)-Hydroxyhexanoyl-CoA + NAD+ ⇌ 3-Oxohexanoyl-CoA + NADH + H+ in the C 00001. R04748 ((S)-Hydroxyhexanoyl-CoA+NAD+<=>3-Oxohexanoyl-CoA+NADH+H+), encoded by PP_2214 or PP_3282.
- Acetyl-CoA + Butanoyl-CoA ⇌ CoA + 3-Oxohexanoyl-CoA in the C 00001. R01177 (Acetyl-CoA+Butanoyl-CoA<=>CoA+3-Oxohexanoyl-CoA), encoded by PP_2051 or PP_0582 or PP_2215.
- (S)-3-Hydroxytetradecanoyl-CoA + NAD+ ⇌ 3-Oxotetradecanoyl-CoA + NADH in the C 00001. R04739 ((S)-3-Hydroxytetradecanoyl-CoA+NAD+<=>3-Oxotetradecanoyl-CoA+NADH), encoded by PP_3282 or PP_2214.
- Lauroyl-CoA + Acetyl-CoA ⇌ CoA + 3-Oxotetradecanoyl-CoA in the C 00001. R03858 (Lauroyl-CoA+Acetyl-CoA<=>CoA+3-Oxotetradecanoyl-CoA), encoded by PP_2051.
- (S)-3-Hydroxyhexadecanoyl-CoA ⇌ trans-Hexadec-2-enoyl-CoA + H2O in the C 00001. R04738 ((S)-3-Hydroxyhexadecanoyl-CoA<=>trans-Hexadec-2-enoyl-CoA+H2O), encoded by PP_1845 or PP_3726 or PP_4817 or PP_3284 or PP_2217 or PP_4066 or PP_3732 or PP_3283 or PP_1412.
- (S)-3-Hydroxytetradecanoyl-CoA ⇌ trans-Tetradec-2-enoyl-CoA + H2O in the C 00001. R04740 ((S)-3-Hydroxytetradecanoyl-CoA<=>trans-Tetradec-2-enoyl-CoA+H2O), encoded by PP_3732 or PP_4066 or PP_4817 or PP_3283 or PP_1845 or PP_3284 or PP_1412 or PP_3726 or PP_2217.
- Decanoyl-CoA + Acetyl-CoA ⇌ 3-Oxododecanoyl-CoA + CoA in the C 00001. R04742 (Decanoyl-CoA+Acetyl-CoA<=>CoA+3-Oxododecanoyl-CoA), encoded by PP_2051.
- (S)-3-Hydroxydodecanoyl-CoA + NAD+ ⇌ 3-Oxododecanoyl-CoA + NADH + H+ in the C 00001. R04741 ((S)-3-Hydroxydodecanoyl-CoA+NAD+<=>3-Oxododecanoyl-CoA+NADH+H+), encoded by PP_2214 or PP_3282.
- 2 Acetyl-CoA ⇌ CoA + Acetoacetyl-CoA in the C 00001. R00238 (2Acetyl-CoA<=>CoA+Acetoacetyl-CoA), encoded by PP_2215 or PP_0582 or PP_2051.
- NAD+ + (S)-3-Hydroxybutanoyl-CoA ⇌ NADH + H+ + Acetoacetyl-CoA in the C 00001. R01975 ((S)-3-Hydroxybutanoyl-CoA+NAD+<=>Acetoacetyl-CoA+NADH+H+), encoded by PP_3282 or PP_2214.
- (S)-3-Hydroxybutanoyl-CoA ⇌ Crotonoyl-CoA + H2O in the C 00001. R03026 ((S)-3-Hydroxybutanoyl-CoA<=>Crotonoyl-CoA+H2O), encoded by PP_2217 or PP_4817 or PP_4066 or PP_1412 or PP_3726 or PP_3283 or PP_1845 or PP_3732 or PP_3284.
- FAD + Butanoyl-CoA ⇌ Crotonoyl-CoA + FADH2 in the C 00001. R01175 (Butanoyl-CoA+FAD<=>FADH2+Crotonoyl-CoA), encoded by PP_2048 or PP_0368 or PP_3554 or PP_0370.
- FAD + Glutaryl-CoA ⇌ Crotonoyl-CoA + FADH2 + CO2 in the C 00001. R02487 (Glutaryl-CoA+FAD<=>FADH2+Crotonoyl-CoA+CO2), encoded by PP_0158.
- 2 Reduced rubredoxin + H+ + NAD+ ⇌ 2 Oxidized rubredoxin + NADH in the C 00001. R02000 (2Reducedrubredoxin+NAD++H+<=>2Oxidizedrubredoxin+NADH), encoded by PP_3175 or PP_3163 or PP_5371.